2-Oxocarboxylic acid metabolism - Pongo abelii (Sumatran orangutan)
KEGG pathway pon01210
Organism: Pongo abelii (Sumatran orangutan) (Eukaryotes > Animals > Mammals > Primates)
Derived from the reference map by orthology, which does not show that the pathway is active here.
Class: Pathway map

[Citrate cycle, first carbon oxidation, oxaloacetate => 2-oxoglutarate (module M00010, complete in this genome)]
1. Oxaloacetate + Acetyl-CoA => Citrate. Citrate + CoA <=> Acetyl-CoA + H2O + Oxaloacetate (R00351, EC 2.3.3.1). Catalysed by citrate synthase: CS (100451641).
2. Citrate => Isocitrate. Citrate <=> cis-Aconitate + H2O (R01325, EC 4.2.1.3). Catalysed by aconitate hydratase: ACO1 (100173767), ACO2 (100444223). Then: Isocitrate <=> cis-Aconitate + H2O (R01900, EC 4.2.1.3). Catalysed by aconitate hydratase: ACO1, ACO2. Alternatively: Citrate <=> Isocitrate (R01324, EC 4.2.1.3). Catalysed by aconitate hydratase: ACO1, ACO2.
3. Isocitrate => 2-Oxoglutarate. Isocitrate + NADP+ <=> Oxalosuccinate + NADPH + H+ (R01899, EC 1.1.1.42). Catalysed by isocitrate dehydrogenase: IDH1 (100171634), IDH2 (100441867), 100456760. Then: Oxalosuccinate <=> 2-Oxoglutarate + CO2 (R00268, EC 1.1.1.42). Catalysed by isocitrate dehydrogenase: IDH1, IDH2, 100456760. Alternatively: Isocitrate + NADP+ <=> 2-Oxoglutarate + CO2 + NADPH + H+ (R00267, EC 1.1.1.42). Catalysed by isocitrate dehydrogenase: IDH1, IDH2, 100456760. Alternatively: Isocitrate + NAD+ <=> 2-Oxoglutarate + CO2 + NADH + H+ (R00709, EC 1.1.1.41). Catalysed by isocitrate dehydrogenase (NAD+): IDH3A (100172089), IDH3B (100172344), IDH3G (100436005).

[Further reactions]
  3-Methyl-2-oxobutanoic acid <=> L-Valine. L-Valine + 2-Oxoglutarate <=> 3-Methyl-2-oxobutanoic acid + L-Glutamate (R01214, EC 2.6.1.42). Catalysed by branched-chain amino acid aminotransferase: BCAT2 (100171664), BCAT1 (100460550).
  (S)-3-Methyl-2-oxopentanoic acid <=> L-Isoleucine. L-Isoleucine + 2-Oxoglutarate <=> (S)-3-Methyl-2-oxopentanoic acid + L-Glutamate (R02199, EC 2.6.1.42). Catalysed by branched-chain amino acid aminotransferase: BCAT2, BCAT1.
  L-Glutamate => N-Acetyl-L-glutamate. Acetyl-CoA + L-Glutamate <=> CoA + N-Acetyl-L-glutamate (R00259, EC 2.3.1.1). Catalysed by N-acetylglutamate synthase: NAGS (100458979).
  N-Acetylornithine => L-Ornithine. N-Acetylornithine + H2O <=> Acetate + L-Ornithine (R00669, EC 3.5.1.14). Catalysed by aminoacylase: ACY1 (100171519).
  2-Oxoglutarate <=> L-Glutamate. L-Alanine + 2-Oxoglutarate <=> Pyruvate + L-Glutamate (R00258, EC 2.6.1.2). Catalysed by alanine transaminase: GPT (100449644), GPT2 (100458005).
  Links 2-Oxoglutarate + L-Phenylalanine and L-Glutamate + Phenylpyruvate. L-Phenylalanine + 2-Oxoglutarate <=> Phenylpyruvate + L-Glutamate (R00694, EC 2.6.1.1). Catalysed by aspartate aminotransferase, cytoplasmic: GOT1 (100173864), GOT1L1 (100454079); aspartate aminotransferase, mitochondrial: GOT2 (100171753).
  Links 2-Oxoglutarate + L-Tyrosine and L-Glutamate + 3-(4-Hydroxyphenyl)pyruvate. L-Tyrosine + 2-Oxoglutarate <=> 3-(4-Hydroxyphenyl)pyruvate + L-Glutamate (R00734, EC 2.6.1.1). Catalysed by aspartate aminotransferase, cytoplasmic: GOT1, GOT1L1; aspartate aminotransferase, mitochondrial: GOT2.
  2-Oxoglutarate => Succinyl-CoA. 2-Oxoglutarate + CoA + NAD+ <=> Succinyl-CoA + CO2 + NADH + H+ (R08549, EC 1.2.1.105). Catalysed by 2-oxoglutarate dehydrogenase E1 component: OGDH (100172216), OGDHL (100173162); dihydrolipoyl dehydrogenase: DLD (100189862); 2-oxoglutarate dehydrogenase E2 component (dihydrolipoamide succinyltransferase): 100440394, DLST (100460811).
  2-Oxoadipate => Glutaryl-CoA. 2-Oxoadipate + CoA + NAD+ <=> Glutaryl-CoA + CO2 + NADH + H+ (R01933, EC 1.2.1.-). Catalysed by dihydrolipoyl dehydrogenase: DLD; 2-oxoglutarate dehydrogenase E2 component (dihydrolipoamide succinyltransferase): 100440394, DLST; 2-oxoadipate dehydrogenase E1 component: DHTKD1 (100173320).
  2-Oxoadipate <=> L-2-Aminoadipate. L-2-Aminoadipate + 2-Oxoglutarate <=> 2-Oxoadipate + L-Glutamate (R01939, EC 2.6.1.39). Catalysed by kynurenine/2-aminoadipate aminotransferase: AADAT (100435746).
  Pyruvate => Acetyl-CoA. Pyruvate + CoA + NAD+ <=> Acetyl-CoA + CO2 + NADH + H+ (R00209, EC 1.2.1.104). Catalysed by pyruvate dehydrogenase E1 component subunit alpha: PDHA1 (100174745), PDHA2 (100443483); pyruvate dehydrogenase E1 component subunit beta: PDHB (100171772); dihydrolipoyl dehydrogenase: DLD; pyruvate dehydrogenase E2 component (dihydrolipoyllysine-residue acetyltransferase): DLAT (100431805).
  3-Methyl-2-oxobutanoic acid => 2-Methylpropanoyl-CoA. 3-Methyl-2-oxobutanoic acid + CoA + NAD+ <=> 2-Methylpropanoyl-CoA + CO2 + NADH + H+ (R01210, EC 1.2.1.25). Catalysed by 2-oxoisovalerate dehydrogenase E1 component subunit alpha: BCKDHA (100462553); 2-oxoisovalerate dehydrogenase E1 component subunit beta: BCKDHB (100173401); dihydrolipoyl dehydrogenase: DLD; 2-oxoisovalerate dehydrogenase E2 component (dihydrolipoyl transacylase): DBT (100174565).
  2-Oxobutanoate <=> (S)-2-Aminobutanoate. (S)-2-Aminobutanoate + 2-Oxoglutarate <=> 2-Oxobutanoate + L-Glutamate (R10991, EC 2.6.1.42). Catalysed by branched-chain amino acid aminotransferase: BCAT2, BCAT1.
  2-Oxobutanoate <=> (S)-2-Aminobutanoate. L-Alanine + 2-Oxobutanoate <=> Pyruvate + (S)-2-Aminobutanoate (R10992, EC 2.6.1.44). Catalysed by alanine-glyoxylate transaminase / (R)-3-amino-2-methylpropionate-pyruvate transaminase: AGXT2 (100171524).
  (S)-3-Methyl-2-oxopentanoic acid => (S)-2-Methylbutanoyl-CoA. (S)-3-Methyl-2-oxopentanoic acid + CoA + NAD+ <=> (S)-2-Methylbutanoyl-CoA + CO2 + NADH + H+ (R03171, EC 1.2.1.25). Catalysed by 2-oxoisovalerate dehydrogenase E1 component subunit alpha: BCKDHA; 2-oxoisovalerate dehydrogenase E1 component subunit beta: BCKDHB; dihydrolipoyl dehydrogenase: DLD; 2-oxoisovalerate dehydrogenase E2 component (dihydrolipoyl transacylase): DBT.
  Oxaloacetate <=> L-Aspartate. L-Aspartate + 2-Oxoglutarate <=> Oxaloacetate + L-Glutamate (R00355, EC 2.6.1.1). Catalysed by aspartate aminotransferase, cytoplasmic: GOT1, GOT1L1; aspartate aminotransferase, mitochondrial: GOT2.
  4-Methyl-2-oxopentanoate <=> L-Leucine. L-Leucine + 2-Oxoglutarate <=> 4-Methyl-2-oxopentanoate + L-Glutamate (R01090, EC 2.6.1.42). Catalysed by branched-chain amino acid aminotransferase: BCAT2, BCAT1.
  4-Methyl-2-oxopentanoate => 3-Methylbutanoyl-CoA. 4-Methyl-2-oxopentanoate + CoA + NAD+ <=> 3-Methylbutanoyl-CoA + CO2 + NADH + H+ (R01651, EC 1.2.1.25). Catalysed by 2-oxoisovalerate dehydrogenase E1 component subunit alpha: BCKDHA; 2-oxoisovalerate dehydrogenase E1 component subunit beta: BCKDHB; dihydrolipoyl dehydrogenase: DLD; 2-oxoisovalerate dehydrogenase E2 component (dihydrolipoyl transacylase): DBT.
  L-Alanine <=> Pyruvate. L-Alanine + Glyoxylate <=> Pyruvate + Glycine (R00369, EC 2.6.1.44). Catalysed by alanine-glyoxylate transaminase / (R)-3-amino-2-methylpropionate-pyruvate transaminase: AGXT2; alanine-glyoxylate transaminase / serine-glyoxylate transaminase / serine-pyruvate transaminase: AGXT (100171897).
  Links 2-Oxo-5-methylthiopentanoic acid and Homomethionine. 2-Oxo-5-methylthiopentanoic acid + L-Amino acid <=> Homomethionine + 2-Oxo acid (R08622, EC 2.6.1.-). Catalysed by branched-chain amino acid aminotransferase: BCAT2, BCAT1.
  Links 2-Oxo-6-methylthiohexanoic acid and Dihomomethionine. 2-Oxo-6-methylthiohexanoic acid + L-Amino acid <=> Dihomomethionine + 2-Oxo acid (R08626, EC 2.6.1.-). Catalysed by branched-chain amino acid aminotransferase: BCAT2, BCAT1.

[Modules complete in this genome]
  Lysine degradation, lysine => saccharopine => acetoacetyl-CoA (M00032)
  Citrate cycle, first carbon oxidation, oxaloacetate => 2-oxoglutarate (M00010)
  Citrate cycle, second carbon oxidation, 2-oxoglutarate => oxaloacetate (M00011)
  Pyruvate oxidation, pyruvate => acetyl-CoA (M00307)
